A KEGG organism pathway
Organism: Endozoicomonas sp. GU-1 (Prokaryotes > Bacteria > other Gammaproteobacteria > Endozoicomonas)
Derived from the reference map by orthology, which does not show that the pathway is active here.
Only part of this genome's gene assignments is listed here.

Genes:
  icd (O2T12_13850): NADP-dependent isocitrate dehydrogenase [K00031; EC 1.1.1.42]
  O2T12_08965: FAD-binding oxidoreductase [K00803; EC 2.5.1.26]
  O2T12_19540: hydroxymethylglutaryl-CoA lyase [K01640; EC 4.1.3.4]
  O2T12_10930: AMP-binding protein [K01897; EC 6.2.1.3]
  O2T12_16025: long-chain fatty acid--CoA ligase [K01897; EC 6.2.1.3]
  O2T12_17060: long-chain fatty acid--CoA ligase [K01897; EC 6.2.1.3]
  O2T12_18460: AMP-binding protein [K01897; EC 6.2.1.3]
  O2T12_21015: AMP-binding protein [K01897; EC 6.2.1.3]
  nudC (O2T12_13575): NAD(+) diphosphatase [K03426; EC 3.6.1.22]
  sodB (O2T12_18660): superoxide dismutase [Fe] [K04564; EC 1.15.1.1]

Name of this pathway: Peroxisome - Endozoicomonas sp. GU-1
KEGG pathway eng04146
Class: Cellular Processes > Transport and catabolism
